Nucleotide interconversion in Homo sapiens
Subsystem of brain_model (sysbiolux/ISB705MetabolicNetworkModeling), a genome-scale metabolic model of Homo sapiens. It holds 71 reactions and 105 genes.

1. "Adenylate Kinase, Mitochondrial", EC 2.7.4.3
   Adenosine triphosphate + Adenosine monophosphate <-> 2 ADP  (mitochondrion)
   Genes: AK4 or AK4 or AK2 or AK2 or AK2 or AK4

2. Adenylate Cyclase, EC 4.6.1.1
   Adenosine triphosphate -> Pyrophosphate + Cyclic AMP  (cytosol)
   Genes: ADCY6 or ADCY10 or ADCY3 or ADCY6 or ADCY8 or ADCY2 or ADCY7 or ADCY1 or ADCY4 or ADCY9 or ADCY5

3. "3', 5'-Cyclic-Nucleotide Phosphodiesterase", EC 3.1.4.17, 3.1.4.53
   Water + Cyclic AMP -> Hydrogen Ion + Adenosine monophosphate  (cytosol)
   Genes: PDE3A or PDE4B or PDE8A or PDE1B or PDE7A or PDE4C or PDE7A or PDE1C or PDE4D or PDE1A or PDE3B or PDE8A or PDE10A or PDE8A or PDE3B or PDE4A or PDE2A or PDE1A or PDE8A or PDE8A or PDE7B or PDE11A or PDE8B

4. Adenosine Monophosphate Deaminase, EC 3.5.4.17, 3.5.4.6
   Hydrogen Ion + Water + Adenosine monophosphate -> Ammonia + Inosinic acid  (cytosol)
   Genes: AMPD2 or AMPD1 or AMPD2 or AMPD3 or AMPD2

5. Adenylosuccinate Synthase, EC 6.3.4.4
   Inosinic acid + L-Aspartic acid + Guanosine triphosphate -> 2 Hydrogen Ion + Phosphate + Adenylsuccinic acid + Guanosine diphosphate  (cytosol)
   Genes: ADSS2 or ADSS1 or ADSS1

6. Adenylosuccinate Lyase, EC 4.3.2.2
   Adenylsuccinic acid -> Adenosine monophosphate + Fumaric acid  (cytosol)
   Genes: ADSL or ADSL

7. Guanylate Kinase (GMP:ATP), EC 2.7.4.8
   Adenosine triphosphate + Guanosine monophosphate <-> ADP + Guanosine diphosphate  (cytosol)
   Genes: GUK1

8. Nucleoside-Diphosphate Kinase (ATP:GDP), EC 2.7.4.6
   Adenosine triphosphate + Guanosine diphosphate <-> ADP + Guanosine triphosphate  (cytosol)
   Genes: (NME3) or (NME2 and NME1) or (NME6) or (NME7) or (NME7) or (NME2 and NME1)

9. Guanylate Cyclase, EC 4.6.1.1, 4.6.1.2
   Guanosine triphosphate -> Pyrophosphate + Cyclic GMP  (cytosol)
   Genes: (GUCY1A2 and GUCY1B1) or NPR2 or (GUCY1A1 and GUCY1B2) or GUCY2F or NPR2 or GUCY2C or NPR1 or (GUCY1A2 and GUCY1B2) or GUCY2D or (GUCY1A1 and GUCY1B1)

10. "3', 5'-Cyclic-Nucleotide Phosphodiesterase", EC 3.1.4.17, 3.1.4.35
   Water + Cyclic GMP -> Hydrogen Ion + Guanosine monophosphate  (cytosol)
   Genes: (PDE3A) or (PDE6C) or (PDE9A) or (PDE11A) or (PDE9A) or (PDE1A) or (PDE9A) or (PDE9A) or (PDE5A) or (PDE10A) or (PDE9A) or (PDE6A and PDE6B and PDE6H) or (PDE3B) or (PDE9A) or (PDE9A) or (PDE1C) or (PDE1A) or (PDE2A) or (PDE9A) or (PDE1B) or (PDE9A) or (PDE9A) or (PDE9A) or (PDE5A) or (PDE9A) or (PDE9A) or (PDE9A) or (PDE9A) or (PDE3B) or (PDE5A) or (PDE9A) or (PDE6A and PDE6C and PDE6B and PDE6D and PDE6G) or (PDE9A)

11. Sulfate Adenylyltransferase, EC 2.7.7.4
   Hydrogen Ion + Adenosine triphosphate + Sulfate -> Pyrophosphate + Adenosine phosphosulfate  (cytosol)
   Genes: PAPSS2 or PAPSS1

12. Adenylyl-Sulfate Kinase, EC 2.7.1.25
   Adenosine triphosphate + Adenosine phosphosulfate -> Hydrogen Ion + ADP + Phosphoadenosine phosphosulfate  (cytosol)
   Genes: PAPSS2 or PAPSS1

13. Thioredoxin Reductase (NADPH), EC 1.6.4.5, 1.8.1.9
   Hydrogen Ion + NADPH + Oxidized Thioredoxin -> NADP + Reduced Thioredoxin  (cytosol)
   Genes: TXNRD1 or TXNRD1 or TXNRD1 or TXNRD1

14. 2-Deoxyadenosine 5-Diphosphate:Oxidized-Thioredoxin 2-Oxidoreductase, EC 1.17.4.1
   Water + dGTP + Oxidized Thioredoxin <-> Guanosine triphosphate + Reduced Thioredoxin  (cytosol)
   Genes: RRM2B and RRM1 and RRM2

15. Adentylate Kinase (GTP), EC 2.7.4.10, 2.7.4.4
   Adenosine monophosphate + Guanosine triphosphate <-> ADP + Guanosine diphosphate  (cytosol)
   Genes: AK5 or AK5

16. Ribonucleoside-Diphosphate Reductase (GDP), EC 1.17.4.1
   Guanosine diphosphate + Reduced Thioredoxin -> Water + dGDP + Oxidized Thioredoxin  (cytosol)
   Genes: (RRM1 and RRM2) or RRM2B

17. "Cytidylate Kinase (dCMP, dGTP)"
   dGTP + dCMP <-> dGDP + dCDP  (cytosol)
   Genes: CMPK1

18. Cytidylate Kinase (dCMP), EC 2.7.4.14
   Cytidine triphosphate + dCMP <-> dCDP + CDP  (cytosol)
   Genes: CMPK1

19. "Cytidylate Kinase (CMP, CTP)", EC 2.7.4.14
   Cytidine monophosphate + Cytidine triphosphate <-> 2 CDP  (cytosol)
   Genes: CMPK1

20. UMP Kinase (dCTP)
   Uridine 5'-monophosphate + dCTP <-> dCDP + Uridine 5'-diphosphate  (cytosol)
   Genes: CMPK1

21. UMP Kinase (UTP)
   Uridine triphosphate + Uridine 5'-monophosphate <-> 2 Uridine 5'-diphosphate  (cytosol)
   Genes: CMPK1

22. Ribonucleoside-Diphosphate Reductase (UDP), EC 1.17.4.1
   Uridine 5'-diphosphate + Reduced Thioredoxin -> Water + Oxidized Thioredoxin + dUDP  (cytosol)
   Genes: (RRM1 and RRM2) or RRM2B

23. DUTP:Cytidine 5-Phosphotransferase, EC 2.7.1.48
   Cytidine + Deoxyuridine triphosphate <-> Hydrogen Ion + Cytidine monophosphate + dUDP  (cytosol)
   Genes: UCK1 or UCK2

24. DUTP:Uridine 5-Phosphotransferase, EC 2.7.1.48
   Uridine + Deoxyuridine triphosphate <-> Hydrogen Ion + Uridine 5'-monophosphate + dUDP  (cytosol)
   Genes: UCK1 or UCK2 or UCKL1

25. Nucleoside-Diphosphate Kinase (ATP:dUDP), EC 2.7.4.6
   Adenosine triphosphate + dUDP <-> ADP + Deoxyuridine triphosphate  (cytosol)
   Genes: NME4 or NME6

26. 2-Deoxyadenosine 5-Diphosphate:Oxidized-Thioredoxin 2-Oxidoreductase, EC 1.17.4.1
   Water + Oxidized Thioredoxin + Deoxyuridine triphosphate <-> Reduced Thioredoxin + Uridine triphosphate  (cytosol)
   Genes: RRM2B and RRM1 and RRM2

27. 2-Deoxyadenosine 5-Diphosphate:Oxidized-Thioredoxin 2-Oxidoreductase, EC 1.17.4.1
   Water + Oxidized Thioredoxin + dCTP <-> Cytidine triphosphate + Reduced Thioredoxin  (cytosol)
   Genes: RRM2B and RRM1 and RRM2

28. Ribonucleoside-Diphosphate Reductase (ADP), EC 1.17.4.1
   ADP + Reduced Thioredoxin -> Water + dADP + Oxidized Thioredoxin  (cytosol)
   Genes: (RRM1 and RRM2) or RRM2B

29. Adenylate Kinase (D Form)
   Deoxyadenosine monophosphate + Deoxyadenosine triphosphate <-> 2 dADP  (cytosol)
   Genes: AK5 or AK5

30. ATP:AMP Phosphotransferase Ec:2.7.4.11
   Adenosine triphosphate + Deoxyadenosine monophosphate <-> ADP + dADP  (cytosol)
   Genes: AK2 or AK1 or AK7 or AK5 or AK4 or 100507855.1

31. CTP Synthase (NH3), EC 6.3.4.2
   Ammonia + Adenosine triphosphate + Uridine triphosphate -> 2 Hydrogen Ion + ADP + Phosphate + Cytidine triphosphate  (cytosol)
   Genes: CTPS1 or CTPS2

32. Xanthine:NAD+ Oxidoreductase, EC 1.17.1.4
   NAD + Water + Hypoxanthine <-> Hydrogen Ion + NADH + Xanthine  (cytosol)
   Genes: XDH

33. ATP:dUMP Phosphotransferase, EC 3.2.1.18
   Adenosine triphosphate + dUMP <-> ADP + dUDP  (cytosol)

34. Deoxyguanylate Kinase (dGMP:ATP), EC 2.7.4.12, 2.7.4.13, 2.7.4.8
   Adenosine triphosphate + 2'-Deoxyguanosine 5'-monophosphate <-> ADP + dGDP  (cytosol)
   Genes: GUK1

35. IMP Dehydrogenase, EC 1.1.1.205
   NAD + Water + Inosinic acid -> Hydrogen Ion + NADH + Xanthylic acid  (cytosol)
   Genes: IMPDH1 or IMPDH2 or IMPDH1

36. GMP Synthase, EC 6.3.5.2
   Water + Adenosine triphosphate + L-Glutamine + Xanthylic acid -> 2 Hydrogen Ion + L-Glutamic acid + Pyrophosphate + Adenosine monophosphate + Guanosine monophosphate  (cytosol)
   Genes: GMPS

37. "Adenosine Kinase, Mitochondrial", EC 2.7.1.20, 2.7.1.74
   Adenosine triphosphate + Adenosine -> Hydrogen Ion + ADP + Adenosine monophosphate  (mitochondrion)

38. "Deoxycytidine Kinase, Mitochondrial (ATP)", EC 2.7.1.145, 2.7.1.213, 2.7.1.74
   Adenosine triphosphate + Deoxycytidine <-> Hydrogen Ion + ADP + dCMP  (mitochondrion)

39. ATP Diphosphohydrolase, EC 3.6.1.5
   2 Water + Adenosine triphosphate -> 2 Hydrogen Ion + 2 Phosphate + Adenosine monophosphate  (extracellular space)
   Genes: ENTPD2 or ENTPD2 or ENTPD1 or ENTPD3 or ENTPD6 or ENTPD5

40. "Cytidine Kinase (ATP), Mitochondrial", EC 2.7.1.213, 2.7.1.48
   Adenosine triphosphate + Cytidine -> Hydrogen Ion + ADP + Cytidine monophosphate  (mitochondrion)

41. "Cytidylate Kinase (CMP), Mitochondrial", EC 2.7.4.14, 2.7.4.25
   Adenosine triphosphate + Cytidine monophosphate <-> ADP + CDP  (mitochondrion)
   Genes: CMPK2

42. "Nucleoside-Diphosphate Kinase (ATP:CDP), Mitochondrial", EC 2.7.4.6
   Adenosine triphosphate + CDP <-> ADP + Cytidine triphosphate  (mitochondrion)
   Genes: NME4 or NME6

43. "Deoxycytidine Deaminase, Nuclear", EC 3.5.4.5
   Water + Hydrogen Ion + Deoxycytidine -> Ammonia + Deoxyuridine  (nucleus)
   Genes: AICDA

44. "Nucleoside-Diphosphatase (UDP), Endoplasmic Reticulum", EC 3.6.1.5, 3.6.1.6
   Water + Uridine 5'-diphosphate -> Hydrogen Ion + Phosphate + Uridine 5'-monophosphate  (endoplasmic reticulum)
   Genes: CANT1 or ENTPD5 or ENTPD4

45. "Nucleoside-Diphosphatase (UDP), Golgi Apparatus", EC 3.6.1.5, 3.6.1.6
   Uridine 5'-diphosphate + Water -> Hydrogen Ion + Phosphate + Uridine 5'-monophosphate  (Golgi apparatus)
   Genes: ENTPD4

46. "Nucleoside-Diphosphate Kinase (ATP:dTDP), Mitochondrial", EC 2.7.4.6
   Adenosine triphosphate + dTDP -> ADP + Thymidine 5'-triphosphate  (mitochondrion)
   Genes: NME4

47. "5'-Nucleotidase (AMP), Extracellular", EC 3.1.3.5
   Water + Adenosine monophosphate -> Adenosine + Phosphate  (extracellular space)
   Genes: NT5E or NT5C

48. Thymidine Kinase (ATP:Thymidine), EC 2.7.1.145, 2.7.1.21
   Adenosine triphosphate + Thymidine -> Hydrogen Ion + ADP + 5-Thymidylic acid  (mitochondrion)
   Genes: TK2

49. Hypoxanthine:Oxygen Oxidoreductase, EC 1.17.3.2
   Water + Oxygen + Hypoxanthine -> Hydrogen peroxide + Xanthine  (cytosol)
   Genes: XDH

50. Adenylate Kinase, EC 2.7.4.3
   Adenosine triphosphate + Adenosine monophosphate <-> 2 ADP  (cytosol)
   Genes: AK4 or AK4 or AK2 or AK2 or AK2 or AK4

51. "3', 5'-Bisphosphate Nucleotidase", EC 3.1.3.7, 3.1.3.97
   Water + "Adenosine 3',5'-diphosphate" -> Phosphate + Adenosine monophosphate  (cytosol)
   Genes: BPNT1

52. Deoxyuridine Phosphorylase, EC 2.4.2.1, 2.4.2.2, 2.4.2.3, 2.4.2.4
   Phosphate + Deoxyuridine <-> Uracil + Deoxyribose 1-phosphate  (cytosol)
   Genes: PNP or UPP2

53. Nucleoside-Diphosphate Kinase (ATP:IDP), EC 2.7.4.6
   Adenosine triphosphate + IDP <-> ADP + Inosine triphosphate  (cytosol)
   Genes: (NME2 and NME1) or (NME1 and NME2)

54. 5'-Nucleotidase (AMP), EC 3.1.3.5
   Water + Adenosine monophosphate -> Phosphate + Adenosine  (cytosol)
   Genes: NT5E or NT5C

55. Purine-Nucleoside Phosphorylase (Adenosine), EC 2.4.2.1
   Phosphate + Adenosine <-> Adenine + Ribose 1-phosphate  (cytosol)
   Genes: PNP

56. Adenosine Kinase, EC 2.7.1.20, 2.7.1.74
   Adenosine triphosphate + Adenosine -> Hydrogen Ion + ADP + Adenosine monophosphate  (cytosol)

57. ADPribose Diphosphatase, EC 3.6.1.13
   Water + Adenosine diphosphate ribose -> 2 Hydrogen Ion + Adenosine monophosphate + D-Ribose 5-phosphate  (cytosol)
   Genes: NUDT5

58. Thymidylate Synthase, EC 2.1.1.45
   dUMP + "5,10-Methylene-THF" -> Dihydrofolic acid + 5-Thymidylic acid  (cytosol)
   Genes: TYMS

59. Deoxyadenosine Kinase, EC 2.7.1.145, 2.7.1.74, 2.7.1.76
   Adenosine triphosphate + Deoxyadenosine -> Hydrogen Ion + ADP + Deoxyadenosine monophosphate  (cytosol)

60. "Nucleoside-Diphosphatase (UTP), Extracellular", EC 3.6.1.15, 3.6.1.39, 3.6.1.5
   Water + Uridine triphosphate -> Hydrogen Ion + Phosphate + Uridine 5'-diphosphate  (extracellular space)
   Genes: CANT1 or ENTPD1 or ENTPD8 or ENTPD3

61. "Nucleoside-Diphosphatase (UDP), Extracellular", EC 3.6.1.5, 3.6.1.6
   Water + Uridine 5'-diphosphate -> Hydrogen Ion + Phosphate + Uridine 5'-monophosphate  (extracellular space)
   Genes: CANT1 or ENTPD1 or ENTPD8 or ENTPD3

62. "5'-Nucleotidase (UMP), Extracellular", EC 3.1.3.5
   Water + Uridine 5'-monophosphate -> Phosphate + Uridine  (extracellular space)
   Genes: NT5E

63. "Nucleoside-Diphosphate Kinase (ATP:dTDP), Nuclear", EC 2.7.4.6
   dTDP + Adenosine triphosphate <-> Thymidine 5'-triphosphate + ADP  (nucleus)
   Genes: (NME2 and NME1) or (NME1 and NME2)

64. Nucleoside-Diphosphate Kinase (ATP:dTDP), EC 2.7.4.6
   Adenosine triphosphate + dTDP <-> ADP + Thymidine 5'-triphosphate  (cytosol)
   Genes: NME4

65. Adentylate Kinase (GTP), EC 2.7.4.10, 2.7.4.4
   Adenosine monophosphate + Guanosine triphosphate <-> ADP + Guanosine diphosphate  (mitochondrion)
   Genes: AK3

66. "Nucleoside-Diphosphate Kinase (ATP:GDP), Mitochondrial", EC 2.7.4.6
   Adenosine triphosphate + Guanosine diphosphate <-> ADP + Guanosine triphosphate  (mitochondrion)
   Genes: NME4 or NME6

67. DUTP Diphosphatase, EC 3.6.1.-, 3.6.1.23, 3.6.1.9
   Water + Deoxyuridine triphosphate -> Hydrogen Ion + Pyrophosphate + dUMP  (mitochondrion)
   Genes: DUT or ITPA

68. "Uridylate Kinase (dUMP), Mitochondrial", EC 2.7.4.13, 2.7.4.4, 2.7.4.9
   Adenosine triphosphate + dUMP <-> ADP + dUDP  (mitochondrion)
   Genes: DTYMK

69. "Nucleoside-Diphosphate Kinase (ATP:dUDP), Mitochondrial", EC 2.7.4.6
   Adenosine triphosphate + dUDP <-> ADP + Deoxyuridine triphosphate  (mitochondrion)
   Genes: NME4 or NME6

70. ATP:Deoxyguanosine 5-Phosphotransferase, EC 2.7.1.113
   Adenosine triphosphate + Deoxyguanosine -> Hydrogen Ion + ADP + 2'-Deoxyguanosine 5'-monophosphate  (cytosol)
   Genes: DGUOK

71. 5'-Nucleotidase (dGMP), EC 3.1.3.5, 3.1.3.89
   Water + 2'-Deoxyguanosine 5'-monophosphate -> Phosphate + Deoxyguanosine  (cytosol)
   Genes: NT5C2 or NT5C or NT5C1B or NT5C1B or NT5C1A or NT5C3A or NT5E

Genes: AK4, AK2, AK3, AK5, ADCY6, ADCY10, ADCY3, ADCY8, ADCY2, ADCY7, ADCY1, ADCY4, ADCY9, ADCY5, PAPSS2, PAPSS1, ADSL, AMPD2, AMPD1, AMPD3, ENTPD2, ENTPD1, ENTPD3, ENTPD6, ENTPD5, CMPK1, CMPK2, AICDA, DUT, ITPA, GUCY1A2, GUCY1B1, NPR2, GUCY1A1, GUCY1B2, GUCY2F, GUCY2C, NPR1, GUCY2D, CANT1, ENTPD4, NME4, NME6, NT5E, NT5C, PDE3A, PDE4B, PDE8A, PDE1B, PDE7A, PDE4C, PDE1C, PDE4D, PDE1A, PDE3B, PDE10A, PDE4A, PDE2A, PDE7B, PDE11A, PDE8B, PDE6C, PDE9A, PDE5A, PDE6A, PDE6B, PDE6H, PDE6D, PDE6G, TK2, TXNRD1, DTYMK, XDH, DGUOK, RRM2B, RRM1, RRM2, UCK1, UCK2, UCKL1, ADSS2, ADSS1, BPNT1, CTPS1, CTPS2, PNP, UPP2, GUK1, GMPS, IMPDH1, IMPDH2, NME3, NME2, NME1, NME7, AK1, AK7, 100507855.1, NT5C2, NT5C1B, NT5C1A, NT5C3A, NUDT5, TYMS, ENTPD8